999416.50 (emmamglass/PATHGENN): Amino sugar and nucleotide sugar metabolism
Organism: Parabacteroides distasonis CL03T12C09
23 reactions and 54 genes.
The model file names no subsystems; reactions are grouped by the subsystem or pathway that their identifiers have in BiGG, VMH, KEGG or MetaCyc, so a group may be only a fragment of its pathway.
The model names genes by KEGG entries, such as efa:EF2489. These are probably homologs, not this organism's own genes.

1. UDP-N-acetylmuramate:NADP+ oxidoreductase, EC 1.1.1.158, 1.3.1.98
   UDP-MurNAc + NADP <-> UDP-N-acetylglucosamine enolpyruvate + NADPH + H+  (cytosol)
   Genes: efa:EF2489 or parc:CI960_09455

2. UDP-N-acetylmuramate:NADP+ oxidoreductase, EC 1.1.1.158, 1.3.1.98
   UDP-MurNAc + NAD <-> NADH + H+ + UDP-N-acetylglucosamine enolpyruvate  (cytosol)
   Genes: efa:EF2489 or parc:CI960_09455

3. chitobiose N-acetylglucosaminohydrolase, EC 3.2.1.52
   Chitobiose + H2O <-> 2 N-Acetyl-beta-D-glucosamine  (cytosol)
   Genes: agi:FSB73_02400 or parc:CI960_03350 or gdj:Gdia_1396 or pro:HMPREF0669_01192 or ecog:FIV45_17100 or fjo:Fjoh_0674 or tfo:BFO_0004 or abra:BN85314460 or cthd:CDO33_06175 or parc:CI960_10525 or bxy:BXY_46370 or parc:CI960_07280 or smb:smi_1537 or elt:FGE20_11010 or parc:CI960_18855 or ark:D6B99_12610 or aaxa:NCTC10138_00181

4. N-acetyl-D-glucosamine 2-epimerase, EC 5.1.3.8
   N-Acetyl-beta-D-glucosamine <-> N-Acetyl-D-mannosamine  (cytosol)
   Genes: pdi:BDI_2942

5. N-Acetylneuraminate pyruvate-lyase (N-acetyl-D-mannosamine-forming), EC 4.1.3.3
   5-acetamido-3,5-dideoxy-D-glycero-beta-D-galacto-non-2-ulopyranosonate <-> N-Acetyl-D-mannosamine + Pyruvate  (cytosol)
   Genes: pdi:BDI_2941

6. Atp:D-Glucosamine 6-Phosphotransferase, EC 2.7.1.1, 2.7.1.8
   GLUM + ATP <-> D-Glucosamine phosphate + ADP + H+  (cytosol)
   Genes: parc:CI960_09965 or pgi:PG_1100

7. N-Acetyl-D-glucosamine-6-phosphate amidohydrolase, EC 3.5.1.25
   N-Acetyl-D-glucosamine 6-phosphate + H2O <-> Acetate + D-Glucosamine phosphate  (cytosol)
   Genes: parc:CI960_04590 or pdi:BDI_0237 or pdi:BDI_3152

8. D-Glucosamine-6-Phosphate Aminohydrolase (Ketol Isomerizing), EC 3.5.99.6
   H2O + D-Glucosamine phosphate <-> NH3 + 6-O-phosphonato-beta-D-fructofuranose  (cytosol)
   Genes: pdi:BDI_3568 or pdi:BDI_0238

9. UDP-2,4-bis(acetamido)-2,4,6-trideoxy-beta-L-altropyranose hydrolase, EC 3.6.1.57
   UDP-2,4-bis(acetamido)-2,4,6-trideoxy-beta-L-altropyranose + H2O <-> 2,4-Bis(acetamido)-2,4,6-trideoxy-beta-L-altropyranose + UDP  (cytosol)
   Genes: parc:CI960_11575

10. phosphoenolpyruvate:2,4-bis(acetylamino)-2,4,6-trideoxy-beta-L-altropyranose transferase (phosphate-hydrolysing, 2,7-acetylamino-transfering, 2-carboxy-2-oxoethyl-forming), EC 2.5.1.97
   2,4-Bis(acetamido)-2,4,6-trideoxy-beta-L-altropyranose + H2O + Phosphoenolpyruvate -> 5,7-Bis(acetylamino)-3,5,7,9-tetradeoxy-L-glycero-alpha-L-manno-2-nonulopyranosonic acid + Phosphate  (cytosol)
   Genes: parc:CI960_11570

11. CTP:pseudaminate cytidylyltransferase, EC 2.7.7.81
   CTP + 5,7-Bis(acetylamino)-3,5,7,9-tetradeoxy-L-glycero-alpha-L-manno-2-nonulopyranosonic acid -> CMP-5,7-diacetamido-3,5,7,9-tetradeoxy-L-glycero-alpha-L-manno-non-2-ulopyranosonate + PPi + H+  (cytosol)
   Genes: parc:CI960_11580

12. N-Acetylmuramate 6-Phosphate Hydro-Lyase (N-Acetyl-D-Glucosamine 6-Phosphate Forming), EC 4.2.1.126
   2-acetamido-3-O-[(1R)-1-carboxylatoethyl]-2-deoxy-6-O-phosphonato-beta-D-glucopyranose + H2O <-> D-Lactate + N-Acetyl-D-glucosamine 6-phosphate  (cytosol)
   Genes: pdi:BDI_0080

13. N-Acetyl-D-glucosamine 6-phosphate 2-epimerase, EC 5.1.3.9
   N-Acetyl-D-glucosamine 6-phosphate <-> N-Acetylmannosamine 6-phosphate  (cytosol)
   Genes: pdi:BDI_1864

14. Udp-4-Deoxy-4-Formamido-L-Arabinose:Undecaprenyl-Phosphate 4-Deoxy-4-Formamido-L-Arabinosyltransferase, EC 2.4.2.-, 2.7.8.30
   UDP-L-Ara4FN + H+ + Undecaprenylphosphate <-> Undecaprenyl phosphate alpha-L-Ara4FN + UDP  (cytosol)
   Genes: dao:Desac_2864

15. Phosphoenolpyruvate:Udp-N-Acetyl-D-Glucosamine 1-Carboxyvinyl-Transferase, EC 2.5.1.7
   UDP-N-acetylglucosamine + Phosphoenolpyruvate -> UDP-N-acetylglucosamine enolpyruvate + Phosphate  (cytosol)
   Genes: parc:CI960_12620

16. UDP-N-acetyl-D-glucosamine 2-epimerase, EC 5.1.3.14
   UDP-N-acetylglucosamine <-> UDP-N-acetyl-D-mannosamine  (cytosol)
   Genes: bfr:BF2569.1 or pdi:BDI_0043 or parc:CI960_10930 or parc:CI960_12160 or parc:CI960_06755

17. UDP-N-acetyl-D-mannosamine:NAD+ 1-oxidoreductase, EC 1.1.1.-, 1.1.1.336
   UDP-N-acetyl-D-mannosamine + H2O + 2 NAD <-> UDP-N-acetyl-D-mannosaminouronate + 2 NADH + 3 H+  (cytosol)
   Genes: parc:CI960_03225 or parc:CI960_12165

18. Udp-N-Acetylglucosamine Hydro-Lyase (Inverting; Udp-2-Acetamido-2,6-Dideoxy-Beta-L-Arabino-Hexos-4-Ulose-Forming), EC 4.2.1.115
   UDP-N-acetylglucosamine -> UDP-2-acetamido-2,6-dideoxy-beta-L-arabino-4-hexulose + H2O  (cytosol)
   Genes: parc:CI960_13490 or mib:UY43_C0001G0711 or pod:PODO_25410 or parc:CI960_11595

19. Udp-4-Amino-4,6-Dideoxy-N-Acetyl-Beta-L-Altrosamine:2-Oxoglutarate Aminotransferase, EC 2.6.1.92
   UDP-2-acetamido-4-amino-2,4,6-trideoxy-beta-L-altrose + 2-Oxoglutarate <-> L-Glutamate + UDP-2-acetamido-2,6-dideoxy-beta-L-arabino-4-hexulose  (cytosol)
   Genes: clt:CM240_1652 or cni:Calni_0710

20. rxn07474, EC 2.6.1.87, 2.6.1.92
   UDP-L-Ara4O + L-Glutamate <-> UDP-L-Ara4N + 2-Oxoglutarate  (cytosol)
   Genes: rdp:RD2015_4057 or dor:Desor_5325

21. UDP-N-acetyl-D-glucosamine 4-epimerase, EC 5.1.3.2, 5.1.3.7
   UDP-N-acetylglucosamine <-> UDP-N-acetyl-D-galactosamine  (cytosol)
   Genes: pdi:BDI_0026

22. rxn04703, EC 1.1.1.-
   UDP-N-acetyl-D-galactosamine + H2O + 2 NAD <-> UDP-N-acetyl-D-galactosaminuronic acid + 2 NADH + 3 H+  (cytosol)
   Genes: parc:CI960_03235 or parc:CI960_10710

23. CDPglucose 4,6-hydro-lyase, EC 4.2.1.45
   CDP-glucose -> CDP-4-dehydro-6-deoxy-D-glucose + H2O  (cytosol)
   Genes: parc:CI960_11240

Genes: clt:CM240_1652, cni:Calni_0710, parc:CI960_03235, parc:CI960_10710, efa:EF2489, parc:CI960_09455, agi:FSB73_02400, parc:CI960_03350, gdj:Gdia_1396, pro:HMPREF0669_01192, ecog:FIV45_17100, fjo:Fjoh_0674, tfo:BFO_0004, abra:BN85314460, cthd:CDO33_06175, parc:CI960_10525, bxy:BXY_46370, parc:CI960_07280, smb:smi_1537, elt:FGE20_11010, parc:CI960_18855, ark:D6B99_12610, aaxa:NCTC10138_00181, parc:CI960_11570, parc:CI960_09965, pgi:PG_1100, parc:CI960_04590, pdi:BDI_0237, pdi:BDI_3152, rdp:RD2015_4057, dor:Desor_5325, parc:CI960_11575, pdi:BDI_0080, parc:CI960_03225, parc:CI960_12165, dao:Desac_2864, pdi:BDI_2941, pdi:BDI_3568, pdi:BDI_0238, parc:CI960_12620, bfr:BF2569.1, pdi:BDI_0043, parc:CI960_10930, parc:CI960_12160, parc:CI960_06755, parc:CI960_13490, mib:UY43_C0001G0711, pod:PODO_25410, parc:CI960_11595, pdi:BDI_0026, pdi:BDI_1864, parc:CI960_11580, parc:CI960_11240, pdi:BDI_2942